KBase model GCF_001442535.1: Transport, Vacuolar
Organism: Lysobacter antibioticus
3 reactions and 3 genes.
The model file names no subsystems; reactions are grouped by the subsystem or pathway that their identifiers have in BiGG, VMH, KEGG or MetaCyc, so a group may be only a fragment of its pathway.

1. H2Ot5
   H2O [cytosol] -> H2O [extracellular space]

2. GLUt2
   L-Glutamate [extracellular space] + H+ [extracellular space] <-> L-Glutamate [cytosol] + H+ [cytosol]
   Genes: GLA29479_RS21275 and GLA29479_RS03940

3. L-lysine transport out via proton antiport reversible
   L-Lysine [cytosol] + H+ [extracellular space] <-> L-Lysine [extracellular space] + H+ [cytosol]
   Genes: GLA29479_RS14540